Tepidimicrobiaceae_MAG_08_testmultiplegenomes (TheMEMOLab/SalmonMicrobialGenomeAtlas_SMGA): Valine, leucine and isoleucine degradation
Organism: an organism or community that the file does not name
6 reactions and 4 genes.
The model file names no subsystems; reactions are grouped by the subsystem or pathway that their identifiers have in BiGG, VMH, KEGG or MetaCyc, so a group may be only a fragment of its pathway.

reaction | equation | compartment | EC | gene rule | PMID
R_rxn00602: Methylmalonyl CoA CoA carbonylmutase | Succinyl-CoA → mmcoa_R | cytosol | 5.4.99.2 | Tepidimicrobiaceae_MAG_08__testmultiplegenomes.RAST.CDS.96 | -
R_rxn01996: Methylmalonyl CoA epimerase | mmcoa_R ⇌ mmcoa_S | cytosol | 5.1.99.1 | Tepidimicrobiaceae_MAG_08__testmultiplegenomes.RAST.CDS.93 | -
R_rxn00806: L Leucine 2 oxoglutarate aminotransferase | 2-Oxoglutarate + L-Leucine ⇌ L-Glutamate + 4-Methyl-2-oxopentanoate | cytosol | 2.6.1.42, 2.6.1.6, 2.6.1.67 | Tepidimicrobiaceae_MAG_08__testmultiplegenomes.RAST.CDS.1863 | -
R_rxn00903: L Valine 2 oxoglutarate aminotransferase | 2-Oxoglutarate + L-Valine ⇌ L-Glutamate + 3-Methyl-2-oxobutanoate | cytosol | 2.6.1.42, 2.6.1.6 | Tepidimicrobiaceae_MAG_08__testmultiplegenomes.RAST.CDS.1863 | -
R_rxn01575: L Isoleucine 2 oxoglutarate aminotransferase | 2-Oxoglutarate + L-Isoleucine ⇌ L-Glutamate + (S)-3-Methyl-2-oxopentanoate | cytosol | 2.6.1.42 | Tepidimicrobiaceae_MAG_08__testmultiplegenomes.RAST.CDS.1863 | -
R_rxn01355: Propanoyl CoA carbon dioxide ligase ADP forming | ATP + Bicarbonate + Propanoyl-CoA → H+ + ADP + Phosphate + mmcoa_S | cytosol | 6.4.1.3 | Tepidimicrobiaceae_MAG_08__testmultiplegenomes.RAST.CDS.92 | -